A KEGG organism pathway
Organism: Chlamydia trachomatis IU888 (Prokaryotes > Bacteria > Chlamydiota > Chlamydia)
Derived from the reference map by orthology, which does not show that the pathway is active here.

Reactions
Thiamin diphosphate => Thiamin triphosphate. Thiamin diphosphate + ADP <=> Thiamin triphosphate + AMP (R11319, EC 2.7.4.3). Catalysed by adenylate kinase: adk (BN442_1291).
D-Glyceraldehyde 3-phosphate + Pyruvate => 1-Deoxy-D-xylulose 5-phosphate. Pyruvate + D-Glyceraldehyde 3-phosphate <=> 1-Deoxy-D-xylulose 5-phosphate + CO2 (R05636, EC 2.2.1.7). Catalysed by 1-deoxy-D-xylulose-5-phosphate synthase: dxs (BN442_3331).
[Enzyme]-cysteine + L-Cysteine => [Enzyme]-S-sulfanylcysteine. [Enzyme]-cysteine + L-Cysteine <=> [Enzyme]-S-sulfanylcysteine + L-Alanine (R07460, EC 2.8.1.7). Catalysed by cysteine desulfurase: BN442_2581, BN442_7311.

Name of this pathway: Thiamine metabolism - Chlamydia trachomatis IU888
KEGG pathway ctra00730
Class: Metabolism > Metabolism of cofactors and vitamins
